Oxidative Phosphorylation in Saccharomyces cerevisiae S288C
Subsystem of Results_151012_ethanol_0.25_iMM904_NADcorrected_1127_FTHFLm_YPEtoh (tlawrence3/Tasmanian-Devil), a genome-scale metabolic model of Saccharomyces cerevisiae S288C. It holds 9 reactions and 55 genes.
The model file names no subsystems; reactions are grouped by the subsystem or pathway that their identifiers have in BiGG, VMH, KEGG or MetaCyc, so a group may be only a fragment of its pathway.

1. ATP synthase  mitochondrial (R_ATPS3m), EC 3.6.3.14
   ADP [mitochondrion] + 3 H [cytosol] + Phosphate [mitochondrion] → ATP [mitochondrion] + H2O [mitochondrion] + 2 H [mitochondrion]
   Genes: (ATP8 [Q0080] and ATP6 [Q0085] and OLI1 [Q0130] and ATP1 [YBL099W] and ATP3 [YBR039W] and ATP16 [YDL004W] and INH1 [YDL181W] and ATP5 [YDR298C] and ATP17 [YDR377W] and ATP2 [YJR121W] and ATP7 [YKL016C] and ATP14 [YLR295C] and ATP18 [YML081C-A] and ATP4 [YPL078C] and ATP15 [YPL271W]) or (ATP8 [Q0080] and ATP6 [Q0085] and OLI1 [Q0130] and ATP1 [YBL099W] and ATP3 [YBR039W] and ATP16 [YDL004W] and INH1 [YDL181W] and ATP5 [YDR298C] and TIM11 [YDR322C-A] and ATP17 [YDR377W] and ATP2 [YJR121W] and ATP7 [YKL016C] and ATP14 [YLR295C] and ATP18 [YML081C-A] and ATP19 [YOL077W-A] and ATP4 [YPL078C] and ATP15 [YPL271W] and ATP20 [YPR020W])

2. Formate  dehydrogenase  cytosolicmitochondrial (R_FDNG), EC 1.2.2.1
   Formate [cytosol] + H [cytosol] + Ubiquinone_6 [mitochondrion] → CO2 [cytosol] + Ubiquinol_6 [mitochondrion]

3. Fumarate reductase (R_FRDm), EC 1.3.5.1
   FADH2 + Fumarate → FAD + Succinate  (mitochondrion)
   Genes: OSM1 [YJR051W]

4. NADH dehydrogenase  cytosolicmitochondrial (R_NADH2_u6cm), EC 1.6.99.3
   H [cytosol] + Nicotinamide adenine dinucleotide reduced [cytosol] + Ubiquinone_6 [mitochondrion] → NAD+ [cytosol] + Ubiquinol_6 [mitochondrion]
   Genes: NDE1 [YMR145C] or NDE2 [YDL085W]

5. NADH dehydrogenase  mitochondrial (R_NADH2_u6m), EC 1.6.99.3
   H + Nicotinamide adenine dinucleotide reduced + Ubiquinone_6 → NAD+ + Ubiquinol_6  (mitochondrion)
   Genes: NDI1 [YML120C] or ACP1 [YKL192C]

6. Inorganic diphosphatase (R_PPAm), EC 3.6.1.1
   H2O + Diphosphate → H + 2 Phosphate  (mitochondrion)
   Genes: PPA2 [YMR267W]

7. Succinate dehydrogenase  ubiquinone 6   mitochondrial (R_SUCD3_u6m), EC 1.3.5.1
   FADH2 + Ubiquinone_6 ⇌ FAD + Ubiquinol_6  (mitochondrion)
   Genes: (SDH4 [YDR178W] and SDH3 [YKL141W] and SDH1 [YKL148C] and SDH2 [YLL041C]) or (SDH3 [YKL141W] and SDH1 [YKL148C] and SDH2 [YLL041C] and SHH4 [YLR164W]) or (SDH4 [YDR178W] and SDH1 [YKL148C] and SDH2 [YLL041C] and SHH3 [YMR118C]) or (SDH4 [YDR178W] and SDH9 [YJL045W] and SDH3 [YKL141W] and SDH2 [YLL041C])

8. Cytochrome c oxidase  mitochondrial (R_CYOOm)
   4 Ferrocytochrome_c [mitochondrion] + 6 H [mitochondrion] + O2 [mitochondrion] → 4 Ferricytochrome_c [mitochondrion] + 2 H2O [mitochondrion] + 6 H [cytosol]
   Genes: ((COX1 [Q0045] and COX2 [Q0250] and COX3 [Q0275] and COX9 [YDL067C] and COX4 [YGL187C] and COX13 [YGL191W] and COX6 [YHR051W] and COX12 [YLR038C] and COX8 [YLR395C] and COX7 [YMR256C] and COX5A [YNL052W]) and CYC7 [YEL039C]) or ((COX1 [Q0045] and COX2 [Q0250] and COX3 [Q0275] and COX9 [YDL067C] and COX4 [YGL187C] and COX13 [YGL191W] and COX6 [YHR051W] and COX12 [YLR038C] and COX8 [YLR395C] and COX7 [YMR256C] and COX5A [YNL052W]) and CYC1 [YJR048W]) or ((COX1 [Q0045] and COX2 [Q0250] and COX3 [Q0275] and COX9 [YDL067C] and COX4 [YGL187C] and COX13 [YGL191W] and COX6 [YHR051W] and COX5B [YIL111W] and COX12 [YLR038C] and COX8 [YLR395C] and COX7 [YMR256C]) and CYC1 [YJR048W]) or ((COX1 [Q0045] and COX2 [Q0250] and COX3 [Q0275] and COX9 [YDL067C] and COX4 [YGL187C] and COX13 [YGL191W] and COX6 [YHR051W] and COX5B [YIL111W] and COX12 [YLR038C] and COX8 [YLR395C] and COX7 [YMR256C]) and CYC7 [YEL039C])

9. Ubiquinol 6 cytochrome c reductase (R_CYOR_u6m)
   2 Ferricytochrome_c [mitochondrion] + 1.5 H [mitochondrion] + Ubiquinol_6 [mitochondrion] → 2 Ferrocytochrome_c [mitochondrion] + 1.5 H [cytosol] + Ubiquinone_6 [mitochondrion]
   Genes: ((COB [Q0105] and COR1 [YBL045C] and QCR7 [YDR529C] and RIP1 [YEL024W] and QCR6 [YFR033C] and QCR9 [YGR183C] and QCR10 [YHR001W-A] and QCR8 [YJL166W] and CYT1 [YOR065W] and QCR2 [YPR191W]) and CYC7 [YEL039C]) or ((COB [Q0105] and COR1 [YBL045C] and QCR7 [YDR529C] and RIP1 [YEL024W] and QCR6 [YFR033C] and QCR9 [YGR183C] and QCR10 [YHR001W-A] and QCR8 [YJL166W] and CYT1 [YOR065W] and QCR2 [YPR191W]) and CYC1 [YJR048W])

Genes: ATP8, ATP6, OLI1, ATP1, ATP3, ATP16, INH1, ATP5, ATP17, ATP2, ATP7, ATP14, ATP18, ATP4, ATP15, TIM11, ATP19, ATP20, COX1, COX2, COX3, COX9, COX4, COX13, COX6, COX12, COX8, COX7, COX5A, CYC7, CYC1, COX5B, COB, COR1, QCR7, RIP1, QCR6, QCR9, QCR10, QCR8, CYT1, QCR2, OSM1, NDE1, NDE2, NDI1, ACP1, PPA2, SDH4, SDH3, SDH1, SDH2, SHH4, SHH3, SDH9